One subsystem of Pre-synaptic neuron GSMM (SchroederLabWSU/ecMMU1868-TPS), a genome-scale metabolic model of Mus musculus: 1 reaction.

Boundary reactions, cytoplasm, closed by default: protein.

Subsystem: Protein formation